Apolipoprotein A-V (gene APOA5, UniProt Q6Q788, HMDBP10986, locus 11q23); also called Apo-AV, ApoA-V, Apolipoprotein A5, Regeneration-associated protein 3 (part 44 of 46)

Organism: Homo sapiens

Associated metabolites
PC(22:6(4Z,7Z,10Z,13Z,16Z,19Z)/22:6(4Z,7Z,10Z,12E,16Z,19Z)-OH(14)); PC(22:6(4Z,7Z,10Z,13Z,16Z,19Z)/22:6(4Z,7Z,10Z,13E,15E,19Z)-OH(17)); PC(22:6(4Z,7Z,10Z,13Z,16Z,19Z)/22:6(4Z,7Z,11E,13Z,15E,19Z)-2OH(10S,17)); PC(22:6(4Z,7Z,10Z,13Z,16Z,19Z)/22:6(4Z,8Z,10Z,13Z,16Z,19Z)-OH(7)); PC(22:6(4Z,7Z,10Z,13Z,16Z,19Z)/22:6(5Z,7Z,10Z,13Z,16Z,19Z)-OH(4)); PC(22:6(4Z,7Z,10Z,13Z,16Z,19Z)/22:6(5Z,8E,10Z,13Z,15E,19Z)-2OH(7S, 17S)); PC(22:6(4Z,7Z,10Z,13Z,16Z,19Z)/5-iso PGF2VI); PC(22:6(4Z,7Z,10Z,13Z,16Z,19Z)/6 keto-PGF1alpha); PC(22:6(4Z,7Z,10Z,13Z,16Z,19Z)/LTE4); PC(22:6(4Z,7Z,10Z,13Z,16Z,19Z)/PGD1); PC(22:6(4Z,7Z,10Z,13Z,16Z,19Z)/PGD2); PC(22:6(4Z,7Z,10Z,13Z,16Z,19Z)/PGE1); PC(22:6(4Z,7Z,10Z,13Z,16Z,19Z)/PGE2); PC(22:6(4Z,7Z,10Z,13Z,16Z,19Z)/PGF1alpha); PC(22:6(4Z,7Z,10Z,13Z,16Z,19Z)/PGF2alpha); PC(22:6(4Z,7Z,10Z,13Z,16Z,19Z)/PGJ2); PC(22:6(4Z,7Z,10Z,13Z,16Z,19Z)/TXB2); PC(22:6(4Z,7Z,11E,13Z,15E,19Z)-2OH(10S,17)/14:0); PC(22:6(4Z,7Z,11E,13Z,15E,19Z)-2OH(10S,17)/14:1(9Z)); PC(22:6(4Z,7Z,11E,13Z,15E,19Z)-2OH(10S,17)/15:0); PC(22:6(4Z,7Z,11E,13Z,15E,19Z)-2OH(10S,17)/16:0); PC(22:6(4Z,7Z,11E,13Z,15E,19Z)-2OH(10S,17)/16:1(9Z)); PC(22:6(4Z,7Z,11E,13Z,15E,19Z)-2OH(10S,17)/17:0); PC(22:6(4Z,7Z,11E,13Z,15E,19Z)-2OH(10S,17)/18:0); PC(22:6(4Z,7Z,11E,13Z,15E,19Z)-2OH(10S,17)/18:1(11Z)); PC(22:6(4Z,7Z,11E,13Z,15E,19Z)-2OH(10S,17)/18:1(9Z)); PC(22:6(4Z,7Z,11E,13Z,15E,19Z)-2OH(10S,17)/18:2(9Z,12Z)); PC(22:6(4Z,7Z,11E,13Z,15E,19Z)-2OH(10S,17)/18:3(6Z,9Z,12Z)); PC(22:6(4Z,7Z,11E,13Z,15E,19Z)-2OH(10S,17)/18:3(9Z,12Z,15Z)); PC(22:6(4Z,7Z,11E,13Z,15E,19Z)-2OH(10S,17)/18:4(6Z,9Z,12Z,15Z)); PC(22:6(4Z,7Z,11E,13Z,15E,19Z)-2OH(10S,17)/20:0); PC(22:6(4Z,7Z,11E,13Z,15E,19Z)-2OH(10S,17)/20:1(11Z)); PC(22:6(4Z,7Z,11E,13Z,15E,19Z)-2OH(10S,17)/20:2(11Z,14Z)); PC(22:6(4Z,7Z,11E,13Z,15E,19Z)-2OH(10S,17)/20:3(5Z,8Z,11Z)); PC(22:6(4Z,7Z,11E,13Z,15E,19Z)-2OH(10S,17)/20:3(8Z,11Z,14Z)); PC(22:6(4Z,7Z,11E,13Z,15E,19Z)-2OH(10S,17)/20:4(5Z,8Z,11Z,14Z)); PC(22:6(4Z,7Z,11E,13Z,15E,19Z)-2OH(10S,17)/20:4(8Z,11Z,14Z,17Z)); PC(22:6(4Z,7Z,11E,13Z,15E,19Z)-2OH(10S,17)/20:5(5Z,8Z,11Z,14Z,17Z)); PC(22:6(4Z,7Z,11E,13Z,15E,19Z)-2OH(10S,17)/22:0); PC(22:6(4Z,7Z,11E,13Z,15E,19Z)-2OH(10S,17)/22:1(13Z)); PC(22:6(4Z,7Z,11E,13Z,15E,19Z)-2OH(10S,17)/22:2(13Z,16Z)); PC(22:6(4Z,7Z,11E,13Z,15E,19Z)-2OH(10S,17)/22:3(10Z,13Z,16Z)); PC(22:6(4Z,7Z,11E,13Z,15E,19Z)-2OH(10S,17)/22:4(7Z,10Z,13Z,16Z)); PC(22:6(4Z,7Z,11E,13Z,15E,19Z)-2OH(10S,17)/22:5(4Z,7Z,10Z,13Z,16Z)); PC(22:6(4Z,7Z,11E,13Z,15E,19Z)-2OH(10S,17)/22:5(7Z,10Z,13Z,16Z,19Z)); PC(22:6(4Z,7Z,11E,13Z,15E,19Z)-2OH(10S,17)/22:6(4Z,7Z,10Z,13Z,16Z,19Z)); PC(22:6(4Z,7Z,11E,13Z,15E,19Z)-2OH(10S,17)/24:0); PC(22:6(4Z,7Z,11E,13Z,15E,19Z)-2OH(10S,17)/24:1(15Z)); PC(22:6(4Z,7Z,11E,13Z,15E,19Z)-2OH(10S,17)/2:0); PC(22:6(4Z,7Z,11E,13Z,15E,19Z)-2OH(10S,17)/DiMe(11,3)); PC(22:6(4Z,7Z,11E,13Z,15E,19Z)-2OH(10S,17)/DiMe(11,5)); PC(22:6(4Z,7Z,11E,13Z,15E,19Z)-2OH(10S,17)/DiMe(13,5)); PC(22:6(4Z,7Z,11E,13Z,15E,19Z)-2OH(10S,17)/DiMe(9,3)); PC(22:6(4Z,7Z,11E,13Z,15E,19Z)-2OH(10S,17)/DiMe(9,5)); PC(22:6(4Z,7Z,11E,13Z,15E,19Z)-2OH(10S,17)/P-16:0); PC(22:6(4Z,7Z,11E,13Z,15E,19Z)-2OH(10S,17)/P-18:0); PC(22:6(4Z,7Z,11E,13Z,15E,19Z)-2OH(10S,17)/P-18:1(11Z)); PC(22:6(4Z,7Z,11E,13Z,15E,19Z)-2OH(10S,17)/P-18:1(9Z)); PC(22:6(4Z,8Z,10Z,13Z,16Z,19Z)-OH(7)/14:0); PC(22:6(4Z,8Z,10Z,13Z,16Z,19Z)-OH(7)/14:1(9Z)); PC(22:6(4Z,8Z,10Z,13Z,16Z,19Z)-OH(7)/15:0); PC(22:6(4Z,8Z,10Z,13Z,16Z,19Z)-OH(7)/16:0); PC(22:6(4Z,8Z,10Z,13Z,16Z,19Z)-OH(7)/16:1(9Z)); PC(22:6(4Z,8Z,10Z,13Z,16Z,19Z)-OH(7)/17:0); PC(22:6(4Z,8Z,10Z,13Z,16Z,19Z)-OH(7)/18:0); PC(22:6(4Z,8Z,10Z,13Z,16Z,19Z)-OH(7)/18:1(11Z)); PC(22:6(4Z,8Z,10Z,13Z,16Z,19Z)-OH(7)/18:1(9Z)); PC(22:6(4Z,8Z,10Z,13Z,16Z,19Z)-OH(7)/18:2(9Z,12Z)); PC(22:6(4Z,8Z,10Z,13Z,16Z,19Z)-OH(7)/18:3(6Z,9Z,12Z)); PC(22:6(4Z,8Z,10Z,13Z,16Z,19Z)-OH(7)/18:3(9Z,12Z,15Z)); PC(22:6(4Z,8Z,10Z,13Z,16Z,19Z)-OH(7)/18:4(6Z,9Z,12Z,15Z)); PC(22:6(4Z,8Z,10Z,13Z,16Z,19Z)-OH(7)/20:0); PC(22:6(4Z,8Z,10Z,13Z,16Z,19Z)-OH(7)/20:1(11Z)); PC(22:6(4Z,8Z,10Z,13Z,16Z,19Z)-OH(7)/20:2(11Z,14Z)); PC(22:6(4Z,8Z,10Z,13Z,16Z,19Z)-OH(7)/20:3(5Z,8Z,11Z)); PC(22:6(4Z,8Z,10Z,13Z,16Z,19Z)-OH(7)/20:3(8Z,11Z,14Z)); PC(22:6(4Z,8Z,10Z,13Z,16Z,19Z)-OH(7)/20:4(5Z,8Z,11Z,14Z)); PC(22:6(4Z,8Z,10Z,13Z,16Z,19Z)-OH(7)/20:4(8Z,11Z,14Z,17Z)); PC(22:6(4Z,8Z,10Z,13Z,16Z,19Z)-OH(7)/20:5(5Z,8Z,11Z,14Z,17Z)); PC(22:6(4Z,8Z,10Z,13Z,16Z,19Z)-OH(7)/22:0); PC(22:6(4Z,8Z,10Z,13Z,16Z,19Z)-OH(7)/22:1(13Z)); PC(22:6(4Z,8Z,10Z,13Z,16Z,19Z)-OH(7)/22:2(13Z,16Z)); PC(22:6(4Z,8Z,10Z,13Z,16Z,19Z)-OH(7)/22:3(10Z,13Z,16Z)); PC(22:6(4Z,8Z,10Z,13Z,16Z,19Z)-OH(7)/22:4(7Z,10Z,13Z,16Z)); PC(22:6(4Z,8Z,10Z,13Z,16Z,19Z)-OH(7)/22:5(4Z,7Z,10Z,13Z,16Z)); PC(22:6(4Z,8Z,10Z,13Z,16Z,19Z)-OH(7)/22:5(7Z,10Z,13Z,16Z,19Z)); PC(22:6(4Z,8Z,10Z,13Z,16Z,19Z)-OH(7)/22:6(4Z,7Z,10Z,13Z,16Z,19Z)); PC(22:6(4Z,8Z,10Z,13Z,16Z,19Z)-OH(7)/24:0); PC(22:6(4Z,8Z,10Z,13Z,16Z,19Z)-OH(7)/24:1(15Z)); PC(22:6(4Z,8Z,10Z,13Z,16Z,19Z)-OH(7)/2:0); PC(22:6(4Z,8Z,10Z,13Z,16Z,19Z)-OH(7)/DiMe(11,3)); PC(22:6(4Z,8Z,10Z,13Z,16Z,19Z)-OH(7)/DiMe(11,5)); PC(22:6(4Z,8Z,10Z,13Z,16Z,19Z)-OH(7)/DiMe(13,5)); PC(22:6(4Z,8Z,10Z,13Z,16Z,19Z)-OH(7)/DiMe(9,3)); PC(22:6(4Z,8Z,10Z,13Z,16Z,19Z)-OH(7)/DiMe(9,5)); PC(22:6(4Z,8Z,10Z,13Z,16Z,19Z)-OH(7)/P-16:0); PC(22:6(4Z,8Z,10Z,13Z,16Z,19Z)-OH(7)/P-18:0); PC(22:6(4Z,8Z,10Z,13Z,16Z,19Z)-OH(7)/P-18:1(11Z)); PC(22:6(4Z,8Z,10Z,13Z,16Z,19Z)-OH(7)/P-18:1(9Z)); PC(22:6(5Z,7Z,10Z,13Z,16Z,19Z)-OH(4)/14:0); PC(22:6(5Z,7Z,10Z,13Z,16Z,19Z)-OH(4)/14:1(9Z)); PC(22:6(5Z,7Z,10Z,13Z,16Z,19Z)-OH(4)/15:0); PC(22:6(5Z,7Z,10Z,13Z,16Z,19Z)-OH(4)/16:0); PC(22:6(5Z,7Z,10Z,13Z,16Z,19Z)-OH(4)/16:1(9Z)); PC(22:6(5Z,7Z,10Z,13Z,16Z,19Z)-OH(4)/17:0); PC(22:6(5Z,7Z,10Z,13Z,16Z,19Z)-OH(4)/18:0); PC(22:6(5Z,7Z,10Z,13Z,16Z,19Z)-OH(4)/18:1(11Z)); PC(22:6(5Z,7Z,10Z,13Z,16Z,19Z)-OH(4)/18:1(9Z)); PC(22:6(5Z,7Z,10Z,13Z,16Z,19Z)-OH(4)/18:2(9Z,12Z)); PC(22:6(5Z,7Z,10Z,13Z,16Z,19Z)-OH(4)/18:3(6Z,9Z,12Z)); PC(22:6(5Z,7Z,10Z,13Z,16Z,19Z)-OH(4)/18:3(9Z,12Z,15Z)); PC(22:6(5Z,7Z,10Z,13Z,16Z,19Z)-OH(4)/18:4(6Z,9Z,12Z,15Z)); PC(22:6(5Z,7Z,10Z,13Z,16Z,19Z)-OH(4)/20:0); PC(22:6(5Z,7Z,10Z,13Z,16Z,19Z)-OH(4)/20:1(11Z)); PC(22:6(5Z,7Z,10Z,13Z,16Z,19Z)-OH(4)/20:2(11Z,14Z)); PC(22:6(5Z,7Z,10Z,13Z,16Z,19Z)-OH(4)/20:3(5Z,8Z,11Z)); PC(22:6(5Z,7Z,10Z,13Z,16Z,19Z)-OH(4)/20:3(8Z,11Z,14Z)); PC(22:6(5Z,7Z,10Z,13Z,16Z,19Z)-OH(4)/20:4(5Z,8Z,11Z,14Z)); PC(22:6(5Z,7Z,10Z,13Z,16Z,19Z)-OH(4)/20:4(8Z,11Z,14Z,17Z)); PC(22:6(5Z,7Z,10Z,13Z,16Z,19Z)-OH(4)/20:5(5Z,8Z,11Z,14Z,17Z)); PC(22:6(5Z,7Z,10Z,13Z,16Z,19Z)-OH(4)/22:0); PC(22:6(5Z,7Z,10Z,13Z,16Z,19Z)-OH(4)/22:1(13Z)); PC(22:6(5Z,7Z,10Z,13Z,16Z,19Z)-OH(4)/22:2(13Z,16Z)); PC(22:6(5Z,7Z,10Z,13Z,16Z,19Z)-OH(4)/22:3(10Z,13Z,16Z)); PC(22:6(5Z,7Z,10Z,13Z,16Z,19Z)-OH(4)/22:4(7Z,10Z,13Z,16Z)); PC(22:6(5Z,7Z,10Z,13Z,16Z,19Z)-OH(4)/22:5(4Z,7Z,10Z,13Z,16Z)); PC(22:6(5Z,7Z,10Z,13Z,16Z,19Z)-OH(4)/22:5(7Z,10Z,13Z,16Z,19Z)); PC(22:6(5Z,7Z,10Z,13Z,16Z,19Z)-OH(4)/22:6(4Z,7Z,10Z,13Z,16Z,19Z)); PC(22:6(5Z,7Z,10Z,13Z,16Z,19Z)-OH(4)/24:0); PC(22:6(5Z,7Z,10Z,13Z,16Z,19Z)-OH(4)/24:1(15Z)); PC(22:6(5Z,7Z,10Z,13Z,16Z,19Z)-OH(4)/2:0); PC(22:6(5Z,7Z,10Z,13Z,16Z,19Z)-OH(4)/DiMe(11,3)); PC(22:6(5Z,7Z,10Z,13Z,16Z,19Z)-OH(4)/DiMe(11,5)); PC(22:6(5Z,7Z,10Z,13Z,16Z,19Z)-OH(4)/DiMe(13,5)); PC(22:6(5Z,7Z,10Z,13Z,16Z,19Z)-OH(4)/DiMe(9,3)); PC(22:6(5Z,7Z,10Z,13Z,16Z,19Z)-OH(4)/DiMe(9,5)); PC(22:6(5Z,7Z,10Z,13Z,16Z,19Z)-OH(4)/P-16:0); PC(22:6(5Z,7Z,10Z,13Z,16Z,19Z)-OH(4)/P-18:0); PC(22:6(5Z,7Z,10Z,13Z,16Z,19Z)-OH(4)/P-18:1(11Z)); PC(22:6(5Z,7Z,10Z,13Z,16Z,19Z)-OH(4)/P-18:1(9Z)); PC(22:6(5Z,8E,10Z,13Z,15E,19Z)-2OH(7S, 17S)/14:0); PC(22:6(5Z,8E,10Z,13Z,15E,19Z)-2OH(7S, 17S)/14:1(9Z)); PC(22:6(5Z,8E,10Z,13Z,15E,19Z)-2OH(7S, 17S)/15:0); PC(22:6(5Z,8E,10Z,13Z,15E,19Z)-2OH(7S, 17S)/16:0); PC(22:6(5Z,8E,10Z,13Z,15E,19Z)-2OH(7S, 17S)/16:1(9Z)); PC(22:6(5Z,8E,10Z,13Z,15E,19Z)-2OH(7S, 17S)/17:0); PC(22:6(5Z,8E,10Z,13Z,15E,19Z)-2OH(7S, 17S)/18:0); PC(22:6(5Z,8E,10Z,13Z,15E,19Z)-2OH(7S, 17S)/18:1(11Z)); PC(22:6(5Z,8E,10Z,13Z,15E,19Z)-2OH(7S, 17S)/18:1(9Z)); PC(22:6(5Z,8E,10Z,13Z,15E,19Z)-2OH(7S, 17S)/18:2(9Z,12Z)); PC(22:6(5Z,8E,10Z,13Z,15E,19Z)-2OH(7S, 17S)/18:3(6Z,9Z,12Z)); PC(22:6(5Z,8E,10Z,13Z,15E,19Z)-2OH(7S, 17S)/18:3(9Z,12Z,15Z)); PC(22:6(5Z,8E,10Z,13Z,15E,19Z)-2OH(7S, 17S)/18:4(6Z,9Z,12Z,15Z)); PC(22:6(5Z,8E,10Z,13Z,15E,19Z)-2OH(7S, 17S)/20:0); PC(22:6(5Z,8E,10Z,13Z,15E,19Z)-2OH(7S, 17S)/20:1(11Z)); PC(22:6(5Z,8E,10Z,13Z,15E,19Z)-2OH(7S, 17S)/20:2(11Z,14Z)); PC(22:6(5Z,8E,10Z,13Z,15E,19Z)-2OH(7S, 17S)/20:3(5Z,8Z,11Z)); PC(22:6(5Z,8E,10Z,13Z,15E,19Z)-2OH(7S, 17S)/20:3(8Z,11Z,14Z)); PC(22:6(5Z,8E,10Z,13Z,15E,19Z)-2OH(7S, 17S)/20:4(5Z,8Z,11Z,14Z)); PC(22:6(5Z,8E,10Z,13Z,15E,19Z)-2OH(7S, 17S)/20:4(8Z,11Z,14Z,17Z)); PC(22:6(5Z,8E,10Z,13Z,15E,19Z)-2OH(7S, 17S)/20:5(5Z,8Z,11Z,14Z,17Z)); PC(22:6(5Z,8E,10Z,13Z,15E,19Z)-2OH(7S, 17S)/22:0); PC(22:6(5Z,8E,10Z,13Z,15E,19Z)-2OH(7S, 17S)/22:1(13Z)); PC(22:6(5Z,8E,10Z,13Z,15E,19Z)-2OH(7S, 17S)/22:2(13Z,16Z)); PC(22:6(5Z,8E,10Z,13Z,15E,19Z)-2OH(7S, 17S)/22:3(10Z,13Z,16Z)); PC(22:6(5Z,8E,10Z,13Z,15E,19Z)-2OH(7S, 17S)/22:4(7Z,10Z,13Z,16Z)); PC(22:6(5Z,8E,10Z,13Z,15E,19Z)-2OH(7S, 17S)/22:5(4Z,7Z,10Z,13Z,16Z)); PC(22:6(5Z,8E,10Z,13Z,15E,19Z)-2OH(7S, 17S)/22:5(7Z,10Z,13Z,16Z,19Z)); PC(22:6(5Z,8E,10Z,13Z,15E,19Z)-2OH(7S, 17S)/22:6(4Z,7Z,10Z,13Z,16Z,19Z)); PC(22:6(5Z,8E,10Z,13Z,15E,19Z)-2OH(7S, 17S)/24:0); PC(22:6(5Z,8E,10Z,13Z,15E,19Z)-2OH(7S, 17S)/24:1(15Z)); PC(22:6(5Z,8E,10Z,13Z,15E,19Z)-2OH(7S, 17S)/2:0); PC(22:6(5Z,8E,10Z,13Z,15E,19Z)-2OH(7S, 17S)/DiMe(11,3)); PC(22:6(5Z,8E,10Z,13Z,15E,19Z)-2OH(7S, 17S)/DiMe(11,5)); PC(22:6(5Z,8E,10Z,13Z,15E,19Z)-2OH(7S, 17S)/DiMe(13,5)); PC(22:6(5Z,8E,10Z,13Z,15E,19Z)-2OH(7S, 17S)/DiMe(9,3)); PC(22:6(5Z,8E,10Z,13Z,15E,19Z)-2OH(7S, 17S)/DiMe(9,5)); PC(22:6(5Z,8E,10Z,13Z,15E,19Z)-2OH(7S, 17S)/P-16:0); PC(22:6(5Z,8E,10Z,13Z,15E,19Z)-2OH(7S, 17S)/P-18:0); PC(22:6(5Z,8E,10Z,13Z,15E,19Z)-2OH(7S, 17S)/P-18:1(11Z)); PC(22:6(5Z,8E,10Z,13Z,15E,19Z)-2OH(7S, 17S)/P-18:1(9Z)); PC(24:0/18:1(12Z)-2OH(9,10)); PC(24:0/18:1(12Z)-O(9S,10R)); PC(24:0/18:1(9Z)-O(12,13)); PC(24:0/18:2(10E,12Z)+=O(9)); PC(24:0/18:2(9Z,11E)+=O(13)); PC(24:0/18:3(10,12,15)-OH(9)); PC(24:0/18:3(9,11,15)-OH(13)); PC(24:0/20:3(5Z,11Z,14Z)-O(8,9)); PC(24:0/20:3(5Z,8Z,11Z)-O(14R,15S)); PC(24:0/20:3(5Z,8Z,14Z)-O(11S,12R)); PC(24:0/20:3(6,8,11)-OH(5)); PC(24:0/20:3(8Z,11Z,14Z)-2OH(5,6)); PC(24:0/20:3(8Z,11Z,14Z)-O(5,6)); PC(24:0/20:4(5E,8Z,12Z,14Z)-OH(11R)); PC(24:0/20:4(5Z,7E,11Z,14Z)-OH(9)); PC(24:0/20:4(5Z,8Z,10E,14Z)-OH(12S)); PC(24:0/20:4(5Z,8Z,11Z,13E)+=O(15)); PC(24:0/20:4(5Z,8Z,11Z,13E)-OH(15S)); PC(24:0/20:4(5Z,8Z,11Z,14Z)-OH(16R)); PC(24:0/20:4(5Z,8Z,11Z,14Z)-OH(17)); PC(24:0/20:4(5Z,8Z,11Z,14Z)-OH(18R)); PC(24:0/20:4(5Z,8Z,11Z,14Z)-OH(19S)); PC(24:0/20:4(5Z,8Z,11Z,14Z)-OH(20)); PC(24:0/20:4(6E,8Z,11Z,13E)-2OH(5S,15S)); PC(24:0/20:4(6E,8Z,11Z,14Z)+=O(5)); PC(24:0/20:4(6E,8Z,11Z,14Z)-OH(5S)); PC(24:0/20:4(6Z,8E,10E,14Z)-2OH(5S,12R)); PC(24:0/20:4(7E,9E,11Z,13E)-3OH(5S,6R,15S)); PC(24:0/20:4(8Z,11Z,14Z,17Z)-2OH(5S,6R)); PC(24:0/20:5(5Z,8Z,10E,14Z,17Z)-OH(12)); PC(24:0/20:5(5Z,8Z,11Z,14Z,16E)-OH(18)); PC(24:0/20:5(5Z,8Z,11Z,14Z,16E)-OH(18R)); PC(24:0/20:5(6E,8Z,11Z,14Z,17Z)-OH(5)); PC(24:0/20:5(7Z,9Z,11E,13E,17Z)-3OH(5,6,15)); PC(24:0/22:5(4Z,7Z,10Z,13Z,19Z)-O(16,17)); PC(24:0/22:6(4Z,7Z,10Z,12E,16Z,19Z)-OH(14)); PC(24:0/22:6(4Z,7Z,10Z,13E,15E,19Z)-OH(17)); PC(24:0/22:6(4Z,7Z,11E,13Z,15E,19Z)-2OH(10S,17)); PC(24:0/22:6(4Z,8Z,10Z,13Z,16Z,19Z)-OH(7)); PC(24:0/22:6(5Z,7Z,10Z,13Z,16Z,19Z)-OH(4)); PC(24:0/22:6(5Z,8E,10Z,13Z,15E,19Z)-2OH(7S, 17S)); PC(24:0/5-iso PGF2VI); PC(24:0/6 keto-PGF1alpha); PC(24:0/LTE4); PC(24:0/PGD1); PC(24:0/PGD2); PC(24:0/PGE1); PC(24:0/PGE2); PC(24:0/PGF1alpha); PC(24:0/PGF2alpha); PC(24:0/PGJ2); PC(24:0/TXB2); PC(24:1(15Z)/18:1(12Z)-2OH(9,10)); PC(24:1(15Z)/18:1(12Z)-O(9S,10R)); PC(24:1(15Z)/18:1(9Z)-O(12,13)); PC(24:1(15Z)/18:2(10E,12Z)+=O(9)); PC(24:1(15Z)/18:2(9Z,11E)+=O(13)); PC(24:1(15Z)/18:3(10,12,15)-OH(9)); PC(24:1(15Z)/18:3(9,11,15)-OH(13)); PC(24:1(15Z)/20:3(5Z,11Z,14Z)-O(8,9)); PC(24:1(15Z)/20:3(5Z,8Z,11Z)-O(14R,15S)); PC(24:1(15Z)/20:3(5Z,8Z,14Z)-O(11S,12R)); PC(24:1(15Z)/20:3(6,8,11)-OH(5)); PC(24:1(15Z)/20:3(8Z,11Z,14Z)-2OH(5,6)); PC(24:1(15Z)/20:3(8Z,11Z,14Z)-O(5,6)); PC(24:1(15Z)/20:4(5E,8Z,12Z,14Z)-OH(11R)); PC(24:1(15Z)/20:4(5Z,7E,11Z,14Z)-OH(9)); PC(24:1(15Z)/20:4(5Z,8Z,10E,14Z)-OH(12S)); PC(24:1(15Z)/20:4(5Z,8Z,11Z,13E)+=O(15)); PC(24:1(15Z)/20:4(5Z,8Z,11Z,13E)-OH(15S)); PC(24:1(15Z)/20:4(5Z,8Z,11Z,14Z)-OH(16R)); PC(24:1(15Z)/20:4(5Z,8Z,11Z,14Z)-OH(17)); PC(24:1(15Z)/20:4(5Z,8Z,11Z,14Z)-OH(18R)); PC(24:1(15Z)/20:4(5Z,8Z,11Z,14Z)-OH(19S)); PC(24:1(15Z)/20:4(5Z,8Z,11Z,14Z)-OH(20)); PC(24:1(15Z)/20:4(6E,8Z,11Z,13E)-2OH(5S,15S)); PC(24:1(15Z)/20:4(6E,8Z,11Z,14Z)+=O(5)); PC(24:1(15Z)/20:4(6E,8Z,11Z,14Z)-OH(5S)); PC(24:1(15Z)/20:4(6Z,8E,10E,14Z)-2OH(5S,12R)); PC(24:1(15Z)/20:4(7E,9E,11Z,13E)-3OH(5S,6R,15S)); PC(24:1(15Z)/20:4(8Z,11Z,14Z,17Z)-2OH(5S,6R)); PC(24:1(15Z)/20:5(5Z,8Z,10E,14Z,17Z)-OH(12)); PC(24:1(15Z)/20:5(5Z,8Z,11Z,14Z,16E)-OH(18)); PC(24:1(15Z)/20:5(5Z,8Z,11Z,14Z,16E)-OH(18R)); PC(24:1(15Z)/20:5(6E,8Z,11Z,14Z,17Z)-OH(5)); PC(24:1(15Z)/20:5(7Z,9Z,11E,13E,17Z)-3OH(5,6,15)); PC(24:1(15Z)/22:5(4Z,7Z,10Z,13Z,19Z)-O(16,17)); PC(24:1(15Z)/22:6(4Z,7Z,10Z,12E,16Z,19Z)-OH(14)); PC(24:1(15Z)/22:6(4Z,7Z,10Z,13E,15E,19Z)-OH(17)); PC(24:1(15Z)/22:6(4Z,7Z,11E,13Z,15E,19Z)-2OH(10S,17)); PC(24:1(15Z)/22:6(4Z,8Z,10Z,13Z,16Z,19Z)-OH(7)); PC(24:1(15Z)/22:6(5Z,7Z,10Z,13Z,16Z,19Z)-OH(4)); PC(24:1(15Z)/22:6(5Z,8E,10Z,13Z,15E,19Z)-2OH(7S, 17S)); PC(24:1(15Z)/5-iso PGF2VI); PC(24:1(15Z)/6 keto-PGF1alpha); PC(24:1(15Z)/LTE4); PC(24:1(15Z)/PGD1); PC(24:1(15Z)/PGD2); PC(24:1(15Z)/PGE1); PC(24:1(15Z)/PGE2); PC(24:1(15Z)/PGF1alpha); PC(24:1(15Z)/PGF2alpha); PC(24:1(15Z)/PGJ2); PC(24:1(15Z)/TXB2); PC(2:0/18:1(12Z)-2OH(9,10)); PC(2:0/18:1(12Z)-O(9S,10R)); PC(2:0/18:1(9Z)-O(12,13)); PC(2:0/18:2(10E,12Z)+=O(9)); PC(2:0/18:2(9Z,11E)+=O(13)); PC(2:0/18:3(10,12,15)-OH(9)); PC(2:0/18:3(9,11,15)-OH(13)); PC(2:0/20:3(5Z,11Z,14Z)-O(8,9)); PC(2:0/20:3(5Z,8Z,11Z)-O(14R,15S)); PC(2:0/20:3(5Z,8Z,14Z)-O(11S,12R)); PC(2:0/20:3(6,8,11)-OH(5)); PC(2:0/20:3(8Z,11Z,14Z)-2OH(5,6)); PC(2:0/20:3(8Z,11Z,14Z)-O(5,6)); PC(2:0/20:4(5E,8Z,12Z,14Z)-OH(11R)); PC(2:0/20:4(5Z,7E,11Z,14Z)-OH(9)); PC(2:0/20:4(5Z,8Z,10E,14Z)-OH(12S)); PC(2:0/20:4(5Z,8Z,11Z,13E)+=O(15)); PC(2:0/20:4(5Z,8Z,11Z,13E)-OH(15S)); PC(2:0/20:4(5Z,8Z,11Z,14Z)-OH(16R)); PC(2:0/20:4(5Z,8Z,11Z,14Z)-OH(17)); PC(2:0/20:4(5Z,8Z,11Z,14Z)-OH(18R)); PC(2:0/20:4(5Z,8Z,11Z,14Z)-OH(19S)); PC(2:0/20:4(5Z,8Z,11Z,14Z)-OH(20)); PC(2:0/20:4(6E,8Z,11Z,13E)-2OH(5S,15S)); PC(2:0/20:4(6E,8Z,11Z,14Z)+=O(5)); PC(2:0/20:4(6E,8Z,11Z,14Z)-OH(5S)); PC(2:0/20:4(6Z,8E,10E,14Z)-2OH(5S,12R)); PC(2:0/20:4(7E,9E,11Z,13E)-3OH(5S,6R,15S)); PC(2:0/20:4(8Z,11Z,14Z,17Z)-2OH(5S,6R)); PC(2:0/20:5(5Z,8Z,10E,14Z,17Z)-OH(12)); PC(2:0/20:5(5Z,8Z,11Z,14Z,16E)-OH(18)); PC(2:0/20:5(5Z,8Z,11Z,14Z,16E)-OH(18R)); PC(2:0/20:5(6E,8Z,11Z,14Z,17Z)-OH(5)); PC(2:0/20:5(7Z,9Z,11E,13E,17Z)-3OH(5,6,15)); PC(2:0/22:5(4Z,7Z,10Z,13Z,19Z)-O(16,17)); PC(2:0/22:6(4Z,7Z,10Z,12E,16Z,19Z)-OH(14)); PC(2:0/22:6(4Z,7Z,10Z,13E,15E,19Z)-OH(17)); PC(2:0/22:6(4Z,7Z,11E,13Z,15E,19Z)-2OH(10S,17)); PC(2:0/22:6(4Z,8Z,10Z,13Z,16Z,19Z)-OH(7)); PC(2:0/22:6(5Z,7Z,10Z,13Z,16Z,19Z)-OH(4)); PC(2:0/22:6(5Z,8E,10Z,13Z,15E,19Z)-2OH(7S, 17S)); PC(2:0/5-iso PGF2VI); PC(2:0/6 keto-PGF1alpha); PC(2:0/LTE4); PC(2:0/PGD1); PC(2:0/PGD2); PC(2:0/PGE1); PC(2:0/PGE2); PC(2:0/PGF1alpha); PC(2:0/PGF2alpha); PC(2:0/PGJ2); PC(2:0/TXB2); PC(5-iso PGF2VI/14:0); PC(5-iso PGF2VI/14:1(9Z)); PC(5-iso PGF2VI/15:0); PC(5-iso PGF2VI/16:0); PC(5-iso PGF2VI/16:1(9Z)); PC(5-iso PGF2VI/17:0); PC(5-iso PGF2VI/18:0); PC(5-iso PGF2VI/18:1(11Z)); PC(5-iso PGF2VI/18:1(9Z)); PC(5-iso PGF2VI/18:2(9Z,12Z)); PC(5-iso PGF2VI/18:3(6Z,9Z,12Z)); PC(5-iso PGF2VI/18:3(9Z,12Z,15Z)); PC(5-iso PGF2VI/18:4(6Z,9Z,12Z,15Z)); PC(5-iso PGF2VI/20:0); PC(5-iso PGF2VI/20:1(11Z)); PC(5-iso PGF2VI/20:2(11Z,14Z)); PC(5-iso PGF2VI/20:3(5Z,8Z,11Z)); PC(5-iso PGF2VI/20:3(8Z,11Z,14Z)); PC(5-iso PGF2VI/20:4(5Z,8Z,11Z,14Z)); PC(5-iso PGF2VI/20:4(8Z,11Z,14Z,17Z)); PC(5-iso PGF2VI/20:5(5Z,8Z,11Z,14Z,17Z)); PC(5-iso PGF2VI/22:0); PC(5-iso PGF2VI/22:1(13Z)); PC(5-iso PGF2VI/22:2(13Z,16Z)); PC(5-iso PGF2VI/22:3(10Z,13Z,16Z)); PC(5-iso PGF2VI/22:4(7Z,10Z,13Z,16Z)); PC(5-iso PGF2VI/22:5(4Z,7Z,10Z,13Z,16Z)); PC(5-iso PGF2VI/22:5(7Z,10Z,13Z,16Z,19Z)); PC(5-iso PGF2VI/22:6(4Z,7Z,10Z,13Z,16Z,19Z)); PC(5-iso PGF2VI/24:0); PC(5-iso PGF2VI/24:1(15Z)); PC(5-iso PGF2VI/2:0); PC(5-iso PGF2VI/DiMe(11,3)); PC(5-iso PGF2VI/DiMe(11,5)); PC(5-iso PGF2VI/DiMe(13,5)); PC(5-iso PGF2VI/DiMe(9,3)); PC(5-iso PGF2VI/DiMe(9,5)); PC(5-iso PGF2VI/P-16:0); PC(5-iso PGF2VI/P-18:0); PC(5-iso PGF2VI/P-18:1(11Z)); PC(5-iso PGF2VI/P-18:1(9Z)); PC(6 keto-PGF1alpha/14:0); PC(6 keto-PGF1alpha/14:1(9Z)); PC(6 keto-PGF1alpha/15:0); PC(6 keto-PGF1alpha/16:0); PC(6 keto-PGF1alpha/16:1(9Z)); PC(6 keto-PGF1alpha/17:0); PC(6 keto-PGF1alpha/18:0); PC(6 keto-PGF1alpha/18:1(11Z)); PC(6 keto-PGF1alpha/18:1(9Z)); PC(6 keto-PGF1alpha/18:2(9Z,12Z)); PC(6 keto-PGF1alpha/18:3(6Z,9Z,12Z)); PC(6 keto-PGF1alpha/18:3(9Z,12Z,15Z)); PC(6 keto-PGF1alpha/18:4(6Z,9Z,12Z,15Z)); PC(6 keto-PGF1alpha/20:0); PC(6 keto-PGF1alpha/20:1(11Z)); PC(6 keto-PGF1alpha/20:2(11Z,14Z)); PC(6 keto-PGF1alpha/20:3(5Z,8Z,11Z)); PC(6 keto-PGF1alpha/20:3(8Z,11Z,14Z)); PC(6 keto-PGF1alpha/20:4(5Z,8Z,11Z,14Z)); PC(6 keto-PGF1alpha/20:4(8Z,11Z,14Z,17Z)); PC(6 keto-PGF1alpha/20:5(5Z,8Z,11Z,14Z,17Z)); PC(6 keto-PGF1alpha/22:0); PC(6 keto-PGF1alpha/22:1(13Z)); PC(6 keto-PGF1alpha/22:2(13Z,16Z)); PC(6 keto-PGF1alpha/22:3(10Z,13Z,16Z)); PC(6 keto-PGF1alpha/22:4(7Z,10Z,13Z,16Z)); PC(6 keto-PGF1alpha/22:5(4Z,7Z,10Z,13Z,16Z)); PC(6 keto-PGF1alpha/22:5(7Z,10Z,13Z,16Z,19Z)); PC(6 keto-PGF1alpha/22:6(4Z,7Z,10Z,13Z,16Z,19Z)); PC(6 keto-PGF1alpha/24:0); PC(6 keto-PGF1alpha/24:1(15Z)); PC(6 keto-PGF1alpha/2:0); PC(6 keto-PGF1alpha/DiMe(11,3)); PC(6 keto-PGF1alpha/DiMe(11,5)); PC(6 keto-PGF1alpha/DiMe(13,5)); PC(6 keto-PGF1alpha/DiMe(9,3)); PC(6 keto-PGF1alpha/DiMe(9,5)); PC(6 keto-PGF1alpha/P-16:0); PC(6 keto-PGF1alpha/P-18:0); PC(6 keto-PGF1alpha/P-18:1(11Z)); PC(6 keto-PGF1alpha/P-18:1(9Z)); PC(6:2(3E,5E)/14:2(11E,13E)); PC(DiMe(11,3)/18:1(12Z)-2OH(9,10)); PC(DiMe(11,3)/18:1(12Z)-O(9S,10R)); PC(DiMe(11,3)/18:1(9Z)-O(12,13)); PC(DiMe(11,3)/18:2(10E,12Z)+=O(9)); PC(DiMe(11,3)/18:2(9Z,11E)+=O(13)); PC(DiMe(11,3)/18:3(10,12,15)-OH(9)); PC(DiMe(11,3)/18:3(9,11,15)-OH(13)); PC(DiMe(11,3)/20:3(5Z,11Z,14Z)-O(8,9)); PC(DiMe(11,3)/20:3(5Z,8Z,11Z)-O(14R,15S)); PC(DiMe(11,3)/20:3(5Z,8Z,14Z)-O(11S,12R)); PC(DiMe(11,3)/20:3(6,8,11)-OH(5)); PC(DiMe(11,3)/20:3(8Z,11Z,14Z)-2OH(5,6)); PC(DiMe(11,3)/20:3(8Z,11Z,14Z)-O(5,6)); PC(DiMe(11,3)/20:4(5E,8Z,12Z,14Z)-OH(11R)); PC(DiMe(11,3)/20:4(5Z,7E,11Z,14Z)-OH(9)); PC(DiMe(11,3)/20:4(5Z,8Z,10E,14Z)-OH(12S)); PC(DiMe(11,3)/20:4(5Z,8Z,11Z,13E)+=O(15)); PC(DiMe(11,3)/20:4(5Z,8Z,11Z,13E)-OH(15S)); PC(DiMe(11,3)/20:4(5Z,8Z,11Z,14Z)-OH(16R)); PC(DiMe(11,3)/20:4(5Z,8Z,11Z,14Z)-OH(17)); PC(DiMe(11,3)/20:4(5Z,8Z,11Z,14Z)-OH(18R)); PC(DiMe(11,3)/20:4(5Z,8Z,11Z,14Z)-OH(19S)); PC(DiMe(11,3)/20:4(5Z,8Z,11Z,14Z)-OH(20)); PC(DiMe(11,3)/20:4(6E,8Z,11Z,13E)-2OH(5S,15S)); PC(DiMe(11,3)/20:4(6E,8Z,11Z,14Z)+=O(5)); PC(DiMe(11,3)/20:4(6E,8Z,11Z,14Z)-OH(5S)); PC(DiMe(11,3)/20:4(6Z,8E,10E,14Z)-2OH(5S,12R)); PC(DiMe(11,3)/20:4(7E,9E,11Z,13E)-3OH(5S,6R,15S)); PC(DiMe(11,3)/20:4(8Z,11Z,14Z,17Z)-2OH(5S,6R)); PC(DiMe(11,3)/20:5(5Z,8Z,10E,14Z,17Z)-OH(12)); PC(DiMe(11,3)/20:5(5Z,8Z,11Z,14Z,16E)-OH(18)); PC(DiMe(11,3)/20:5(5Z,8Z,11Z,14Z,16E)-OH(18R)); PC(DiMe(11,3)/20:5(6E,8Z,11Z,14Z,17Z)-OH(5)); PC(DiMe(11,3)/20:5(7Z,9Z,11E,13E,17Z)-3OH(5,6,15)); PC(DiMe(11,3)/22:5(4Z,7Z,10Z,13Z,19Z)-O(16,17)); PC(DiMe(11,3)/22:6(4Z,7Z,10Z,12E,16Z,19Z)-OH(14)); PC(DiMe(11,3)/22:6(4Z,7Z,10Z,13E,15E,19Z)-OH(17)); PC(DiMe(11,3)/22:6(4Z,7Z,11E,13Z,15E,19Z)-2OH(10S,17)); PC(DiMe(11,3)/22:6(4Z,8Z,10Z,13Z,16Z,19Z)-OH(7)); PC(DiMe(11,3)/22:6(5Z,7Z,10Z,13Z,16Z,19Z)-OH(4)); PC(DiMe(11,3)/22:6(5Z,8E,10Z,13Z,15E,19Z)-2OH(7S, 17S)); PC(DiMe(11,3)/5-iso PGF2VI); PC(DiMe(11,3)/6 keto-PGF1alpha); PC(DiMe(11,3)/DiMe(11,3)); PC(DiMe(11,3)/DiMe(11,5)); PC(DiMe(11,3)/DiMe(13,5)); PC(DiMe(11,3)/DiMe(9,3)); PC(DiMe(11,3)/DiMe(9,5)); PC(DiMe(11,3)/LTE4); PC(DiMe(11,3)/MonoMe(11,3)); PC(DiMe(11,3)/MonoMe(11,5)); PC(DiMe(11,3)/MonoMe(13,5)); PC(DiMe(11,3)/MonoMe(9,5)); PC(DiMe(11,3)/PGD1); PC(DiMe(11,3)/PGD2); PC(DiMe(11,3)/PGE1); PC(DiMe(11,3)/PGE2); PC(DiMe(11,3)/PGF1alpha); PC(DiMe(11,3)/PGF2alpha); PC(DiMe(11,3)/PGJ2); PC(DiMe(11,3)/TXB2); PC(DiMe(11,5)/18:1(12Z)-2OH(9,10)); PC(DiMe(11,5)/18:1(12Z)-O(9S,10R)); PC(DiMe(11,5)/18:1(9Z)-O(12,13)); PC(DiMe(11,5)/18:2(10E,12Z)+=O(9)); PC(DiMe(11,5)/18:2(9Z,11E)+=O(13)); PC(DiMe(11,5)/18:3(10,12,15)-OH(9)); PC(DiMe(11,5)/18:3(9,11,15)-OH(13)); PC(DiMe(11,5)/20:3(5Z,11Z,14Z)-O(8,9)); PC(DiMe(11,5)/20:3(5Z,8Z,11Z)-O(14R,15S)); PC(DiMe(11,5)/20:3(5Z,8Z,14Z)-O(11S,12R)); PC(DiMe(11,5)/20:3(6,8,11)-OH(5)); PC(DiMe(11,5)/20:3(8Z,11Z,14Z)-2OH(5,6)); PC(DiMe(11,5)/20:3(8Z,11Z,14Z)-O(5,6)); PC(DiMe(11,5)/20:4(5E,8Z,12Z,14Z)-OH(11R)); PC(DiMe(11,5)/20:4(5Z,7E,11Z,14Z)-OH(9)); PC(DiMe(11,5)/20:4(5Z,8Z,10E,14Z)-OH(12S)); PC(DiMe(11,5)/20:4(5Z,8Z,11Z,13E)+=O(15)); PC(DiMe(11,5)/20:4(5Z,8Z,11Z,13E)-OH(15S)); PC(DiMe(11,5)/20:4(5Z,8Z,11Z,14Z)-OH(16R)); PC(DiMe(11,5)/20:4(5Z,8Z,11Z,14Z)-OH(17)); PC(DiMe(11,5)/20:4(5Z,8Z,11Z,14Z)-OH(18R)); PC(DiMe(11,5)/20:4(5Z,8Z,11Z,14Z)-OH(19S)); PC(DiMe(11,5)/20:4(5Z,8Z,11Z,14Z)-OH(20)); PC(DiMe(11,5)/20:4(6E,8Z,11Z,13E)-2OH(5S,15S)); PC(DiMe(11,5)/20:4(6E,8Z,11Z,14Z)+=O(5)); PC(DiMe(11,5)/20:4(6E,8Z,11Z,14Z)-OH(5S)); PC(DiMe(11,5)/20:4(6Z,8E,10E,14Z)-2OH(5S,12R)); PC(DiMe(11,5)/20:4(7E,9E,11Z,13E)-3OH(5S,6R,15S)); PC(DiMe(11,5)/20:4(8Z,11Z,14Z,17Z)-2OH(5S,6R)); PC(DiMe(11,5)/20:5(5Z,8Z,10E,14Z,17Z)-OH(12)); PC(DiMe(11,5)/20:5(5Z,8Z,11Z,14Z,16E)-OH(18)); PC(DiMe(11,5)/20:5(5Z,8Z,11Z,14Z,16E)-OH(18R)); PC(DiMe(11,5)/20:5(6E,8Z,11Z,14Z,17Z)-OH(5)); PC(DiMe(11,5)/20:5(7Z,9Z,11E,13E,17Z)-3OH(5,6,15)); PC(DiMe(11,5)/22:5(4Z,7Z,10Z,13Z,19Z)-O(16,17)); PC(DiMe(11,5)/22:6(4Z,7Z,10Z,12E,16Z,19Z)-OH(14)); PC(DiMe(11,5)/22:6(4Z,7Z,10Z,13E,15E,19Z)-OH(17)); PC(DiMe(11,5)/22:6(4Z,7Z,11E,13Z,15E,19Z)-2OH(10S,17)); PC(DiMe(11,5)/22:6(4Z,8Z,10Z,13Z,16Z,19Z)-OH(7)); PC(DiMe(11,5)/22:6(5Z,7Z,10Z,13Z,16Z,19Z)-OH(4)); PC(DiMe(11,5)/22:6(5Z,8E,10Z,13Z,15E,19Z)-2OH(7S, 17S)); PC(DiMe(11,5)/5-iso PGF2VI); PC(DiMe(11,5)/6 keto-PGF1alpha); PC(DiMe(11,5)/DiMe(11,3)); PC(DiMe(11,5)/DiMe(11,5)); PC(DiMe(11,5)/DiMe(13,5)); PC(DiMe(11,5)/DiMe(9,3)); PC(DiMe(11,5)/DiMe(9,5)); PC(DiMe(11,5)/LTE4); PC(DiMe(11,5)/MonoMe(11,3)); PC(DiMe(11,5)/MonoMe(11,5)); PC(DiMe(11,5)/MonoMe(13,5)); PC(DiMe(11,5)/MonoMe(9,5)); PC(DiMe(11,5)/PGD1); PC(DiMe(11,5)/PGD2); PC(DiMe(11,5)/PGE1); PC(DiMe(11,5)/PGE2); PC(DiMe(11,5)/PGF1alpha); PC(DiMe(11,5)/PGF2alpha); PC(DiMe(11,5)/PGJ2); PC(DiMe(11,5)/TXB2); PC(DiMe(13,5)/18:1(12Z)-2OH(9,10)); PC(DiMe(13,5)/18:1(12Z)-O(9S,10R)); PC(DiMe(13,5)/18:1(9Z)-O(12,13)); PC(DiMe(13,5)/18:2(10E,12Z)+=O(9)); PC(DiMe(13,5)/18:2(9Z,11E)+=O(13)); PC(DiMe(13,5)/18:3(10,12,15)-OH(9)); PC(DiMe(13,5)/18:3(9,11,15)-OH(13)); PC(DiMe(13,5)/20:3(5Z,11Z,14Z)-O(8,9)); PC(DiMe(13,5)/20:3(5Z,8Z,11Z)-O(14R,15S)); PC(DiMe(13,5)/20:3(5Z,8Z,14Z)-O(11S,12R)); PC(DiMe(13,5)/20:3(6,8,11)-OH(5)); PC(DiMe(13,5)/20:3(8Z,11Z,14Z)-2OH(5,6)); PC(DiMe(13,5)/20:3(8Z,11Z,14Z)-O(5,6)); PC(DiMe(13,5)/20:4(5E,8Z,12Z,14Z)-OH(11R)); PC(DiMe(13,5)/20:4(5Z,7E,11Z,14Z)-OH(9)); PC(DiMe(13,5)/20:4(5Z,8Z,10E,14Z)-OH(12S)); PC(DiMe(13,5)/20:4(5Z,8Z,11Z,13E)+=O(15)); PC(DiMe(13,5)/20:4(5Z,8Z,11Z,13E)-OH(15S))